Purine metabolism - Bartonella sp. JB63
KEGG pathway barj00230
Organism: Bartonella sp. JB63 (Prokaryotes > Bacteria > Alphaproteobacteria > Bartonella)
Derived from the reference map by orthology, which does not show that the pathway is active here.
Class: Metabolism > Nucleotide metabolism

## De novo purine biosynthesis, PRPP + glutamine => IMP (module M00048, complete in this genome)
(1) 5-Phospho-alpha-D-ribose 1-diphosphate + L-Glutamine => 5-Phosphoribosylamine. 5-Phosphoribosylamine + Diphosphate + L-Glutamate <=> L-Glutamine + 5-Phospho-alpha-D-ribose 1-diphosphate + H2O (R01072, EC 2.4.2.14). Catalysed by amidophosphoribosyltransferase: BJB63x_003870.
(2) 5-Phosphoribosylamine => 5'-Phosphoribosylglycinamide. ATP + 5-Phosphoribosylamine + Glycine <=> ADP + Orthophosphate + 5'-Phosphoribosylglycinamide (R04144, EC 6.3.4.13). Catalysed by phosphoribosylamine---glycine ligase: BJB63x_002760.
(3) 5'-Phosphoribosylglycinamide => 5'-Phosphoribosyl-N-formylglycinamide. 10-Formyltetrahydrofolate + 5'-Phosphoribosylglycinamide <=> Tetrahydrofolate + 5'-Phosphoribosyl-N-formylglycinamide (R04325, EC 2.1.2.2). Catalysed by phosphoribosylglycinamide formyltransferase 1: BJB63x_005450.
(4) 5'-Phosphoribosyl-N-formylglycinamide => 2-(Formamido)-N1-(5'-phosphoribosyl)acetamidine. ATP + 5'-Phosphoribosyl-N-formylglycinamide + L-Glutamine + H2O <=> ADP + Orthophosphate + 2-(Formamido)-N1-(5'-phosphoribosyl)acetamidine + L-Glutamate (R04463, EC 6.3.5.3). Catalysed by phosphoribosylformylglycinamidine synthase subunit PurS: BJB63x_005370; phosphoribosylformylglycinamidine synthase subunit PurQ / glutaminase: BJB63x_005360; phosphoribosylformylglycinamidine synthase subunit PurL: BJB63x_005350.
(5) 2-(Formamido)-N1-(5'-phosphoribosyl)acetamidine => Aminoimidazole ribotide. ATP + 2-(Formamido)-N1-(5'-phosphoribosyl)acetamidine <=> ADP + Orthophosphate + Aminoimidazole ribotide (R04208, EC 6.3.3.1). Catalysed by phosphoribosylformylglycinamidine cyclo-ligase: BJB63x_005460.
(6) Aminoimidazole ribotide => 5-Carboxyamino-1-(5-phospho-D-ribosyl)imidazole. ATP + Aminoimidazole ribotide + HCO3- <=> ADP + Orthophosphate + 5-Carboxyamino-1-(5-phospho-D-ribosyl)imidazole (R07404, EC 6.3.4.18). Catalysed by 5-(carboxyamino)imidazole ribonucleotide synthase: BJB63x_010320.
(7) 5-Carboxyamino-1-(5-phospho-D-ribosyl)imidazole <=> 1-(5-Phospho-D-ribosyl)-5-amino-4-imidazolecarboxylate (R07405, EC 5.4.99.18). Catalysed by 5-(carboxyamino)imidazole ribonucleotide mutase: BJB63x_010310.
(8) 1-(5-Phospho-D-ribosyl)-5-amino-4-imidazolecarboxylate <=> 1-(5'-Phosphoribosyl)-5-amino-4-(N-succinocarboxamide)-imidazole. ATP + 1-(5-Phospho-D-ribosyl)-5-amino-4-imidazolecarboxylate + L-Aspartate <=> ADP + Orthophosphate + 1-(5'-Phosphoribosyl)-5-amino-4-(N-succinocarboxamide)-imidazole (R04591, EC 6.3.2.6). Catalysed by phosphoribosylaminoimidazole-succinocarboxamide synthase: BJB63x_005380.
(9) 1-(5'-Phosphoribosyl)-5-amino-4-(N-succinocarboxamide)-imidazole <=> 1-(5'-Phosphoribosyl)-5-amino-4-imidazolecarboxamide. 1-(5'-Phosphoribosyl)-5-amino-4-(N-succinocarboxamide)-imidazole <=> Fumarate + 1-(5'-Phosphoribosyl)-5-amino-4-imidazolecarboxamide (R04559, EC 4.3.2.2). Catalysed by adenylosuccinate lyase: BJB63x_005400.
(10) 1-(5'-Phosphoribosyl)-5-amino-4-imidazolecarboxamide => 1-(5'-Phosphoribosyl)-5-formamido-4-imidazolecarboxamide. 10-Formyltetrahydrofolate + 1-(5'-Phosphoribosyl)-5-amino-4-imidazolecarboxamide <=> Tetrahydrofolate + 1-(5'-Phosphoribosyl)-5-formamido-4-imidazolecarboxamide (R04560, EC 2.1.2.3). Catalysed by phosphoribosylaminoimidazolecarboxamide formyltransferase / IMP cyclohydrolase: BJB63x_011460.
(11) 1-(5'-Phosphoribosyl)-5-formamido-4-imidazolecarboxamide <=> IMP. IMP + H2O <=> 1-(5'-Phosphoribosyl)-5-formamido-4-imidazolecarboxamide (R01127, EC 3.5.4.10). Catalysed by phosphoribosylaminoimidazolecarboxamide formyltransferase / IMP cyclohydrolase: BJB63x_011460.

## Guanine ribonucleotide biosynthesis, IMP => GDP,GTP (module M00050, complete in this genome)
(1) IMP => Xanthosine 5'-phosphate. IMP + NAD+ + H2O <=> Xanthosine 5'-phosphate + NADH + H+ (R01130, EC 1.1.1.205). Catalysed by IMP dehydrogenase: BJB63x_009390.
(2) Xanthosine 5'-phosphate => GMP. ATP + Xanthosine 5'-phosphate + Ammonia <=> AMP + Diphosphate + GMP (R01230, EC 6.3.5.2). Catalysed by GMP synthase (glutamine-hydrolysing): BJB63x_009360, BJB63x_011560. Alternatively: ATP + Xanthosine 5'-phosphate + L-Glutamine + H2O <=> AMP + Diphosphate + GMP + L-Glutamate (R01231, EC 6.3.5.2). Catalysed by GMP synthase (glutamine-hydrolysing): BJB63x_009360, BJB63x_011560.
(3) GMP <=> GDP. ATP + GMP <=> ADP + GDP (R00332, EC 2.7.4.8). Catalysed by guanylate kinase: BJB63x_004010.
(4) GDP <=> GTP. ATP + GDP <=> ADP + GTP (R00330, EC 2.7.4.6). Catalysed by nucleoside-diphosphate kinase: BJB63x_004150.

## Adenine ribonucleotide biosynthesis, IMP => ADP,ATP (module M00049, complete in this genome)
(1) IMP => N6-(1,2-Dicarboxyethyl)-AMP. GTP + IMP + L-Aspartate <=> GDP + Orthophosphate + N6-(1,2-Dicarboxyethyl)-AMP (R01135, EC 6.3.4.4). Catalysed by adenylosuccinate synthase: BJB63x_000950.
(2) N6-(1,2-Dicarboxyethyl)-AMP => AMP. N6-(1,2-Dicarboxyethyl)-AMP <=> Fumarate + AMP (R01083, EC 4.3.2.2). Catalysed by adenylosuccinate lyase: BJB63x_005400.
(3) AMP <=> ADP. ATP + AMP <=> 2 ADP (R00127, EC 2.7.4.3). Catalysed by adenylate kinase: BJB63x_007600.
(4) ADP <=> ATP. ATP + NDP <=> ADP + Nucleoside triphosphate (R00331, EC 2.7.4.6). Catalysed by nucleoside-diphosphate kinase: BJB63x_004150.

## Deoxyribonucleotide biosynthesis, ADP/GDP/CDP/UDP => dATP/dGTP/dCTP/dUTP (module M00053, complete in this genome)
(1) ADP => dADP. dADP + Thioredoxin disulfide + H2O <=> Thioredoxin + ADP (R02017, EC 1.17.4.1). Catalysed by ribonucleoside-diphosphate reductase alpha chain: BJB63x_009250; ribonucleoside-diphosphate reductase beta chain: BJB63x_009240.
(2) dADP <=> dATP. ATP + dADP <=> ADP + dATP (R01137, EC 2.7.4.6). Catalysed by nucleoside-diphosphate kinase: BJB63x_004150.
(3) New starting compound: GDP => dGDP. dGDP + Thioredoxin disulfide + H2O <=> GDP + Thioredoxin (R02019, EC 1.17.4.1). Catalysed by ribonucleoside-diphosphate reductase alpha chain: BJB63x_009250; ribonucleoside-diphosphate reductase beta chain: BJB63x_009240.
(4) dGDP <=> dGTP. ATP + dGDP <=> ADP + dGTP (R01857, EC 2.7.4.6). Catalysed by nucleoside-diphosphate kinase: BJB63x_004150.
(5) New starting compound: CDP => dCDP. dCDP + Thioredoxin disulfide + H2O <=> Thioredoxin + CDP (R02024, EC 1.17.4.1). Catalysed by ribonucleoside-diphosphate reductase alpha chain: BJB63x_009250; ribonucleoside-diphosphate reductase beta chain: BJB63x_009240.
(6) dCDP => dCTP. ATP + dCDP <=> ADP + dCTP (R02326, EC 2.7.4.6). Catalysed by nucleoside-diphosphate kinase: BJB63x_004150.
(7) New starting compound: UDP => dUDP. dUDP + Thioredoxin disulfide + H2O <=> Thioredoxin + UDP (R02018, EC 1.17.4.1). Catalysed by ribonucleoside-diphosphate reductase alpha chain: BJB63x_009250; ribonucleoside-diphosphate reductase beta chain: BJB63x_009240.
(8) dUDP => dUTP. ATP + dUDP <=> ADP + dUTP (R02331, EC 2.7.4.6). Catalysed by nucleoside-diphosphate kinase: BJB63x_004150.

## Further reactions
* Adenosine => Inosine. Adenosine + H2O <=> Inosine + Ammonia (R01560, EC 3.5.4.4). Catalysed by purine-nucleoside/S-methyl-5'-thioadenosine phosphorylase / adenosine deaminase: BJB63x_001860.
* Inosine <=> Hypoxanthine. Inosine + Orthophosphate <=> Hypoxanthine + alpha-D-Ribose 1-phosphate (R01863, EC 2.4.2.1). Catalysed by purine-nucleoside/S-methyl-5'-thioadenosine phosphorylase / adenosine deaminase: BJB63x_001860.
* Guanosine <=> Guanine. Guanosine + Orthophosphate <=> Guanine + alpha-D-Ribose 1-phosphate (R02147, EC 2.4.2.1). Catalysed by purine-nucleoside/S-methyl-5'-thioadenosine phosphorylase / adenosine deaminase: BJB63x_001860.
* D-Ribose 5-phosphate => 5-Phospho-alpha-D-ribose 1-diphosphate. ATP + D-Ribose 5-phosphate <=> AMP + 5-Phospho-alpha-D-ribose 1-diphosphate (R01049, EC 2.7.6.1). Catalysed by ribose-phosphate pyrophosphokinase: BJB63x_001840.
* dAMP <=> dADP. ATP + dAMP <=> ADP + dADP (R01547, EC 2.7.4.3). Catalysed by adenylate kinase: BJB63x_007600.
* dAMP <=> Deoxyadenosine. dAMP + H2O <=> Deoxyadenosine + Orthophosphate (R02088, EC 3.1.3.89). Catalysed by 5'-nucleotidase: BJB63x_003760.
* Adenosine <=> Adenine. Adenosine + Orthophosphate <=> Adenine + alpha-D-Ribose 1-phosphate (R01561, EC 2.4.2.1). Catalysed by purine-nucleoside/S-methyl-5'-thioadenosine phosphorylase / adenosine deaminase: BJB63x_001860.
* dGTP => dGMP. dGTP + H2O <=> dGMP + Diphosphate (R01855, EC 3.6.1.-). Catalysed by XTP/dITP diphosphohydrolase: BJB63x_012500.
* dGMP <=> Deoxyguanosine. dGMP + H2O <=> Deoxyguanosine + Orthophosphate (R01968, EC 3.1.3.89). Catalysed by 5'-nucleotidase: BJB63x_003760.
* dGMP <=> dGDP. ATP + dGMP <=> ADP + dGDP (R02090, EC 2.7.4.8). Catalysed by guanylate kinase: BJB63x_004010.
* N6-Succino-2-amino-2'-deoxyadenylate => dZMP. N6-Succino-2-amino-2'-deoxyadenylate <=> dZMP + Fumarate (R12851, EC 4.3.2.2). Catalysed by adenylosuccinate lyase: BJB63x_005400.
* dZMP => dZDP. dZMP + ATP <=> dZDP + ADP (R12852, EC 2.7.4.8). Catalysed by guanylate kinase: BJB63x_004010.
* dZDP => dZTP. dZDP + ATP <=> dZTP + ADP (R12853, EC 2.7.4.6). Catalysed by nucleoside-diphosphate kinase: BJB63x_004150.
* dGTP => Deoxyguanosine. dGTP + H2O <=> Deoxyguanosine + Triphosphate (R01856, EC 3.1.5.1). Catalysed by dGTPase: BJB63x_005120.
* GTP => Guanosine 3'-diphosphate 5'-triphosphate. ATP + GTP <=> AMP + Guanosine 3'-diphosphate 5'-triphosphate (R00429, EC 2.7.6.5). Catalysed by GTP diphosphokinase / guanosine-3',5'-bis(diphosphate) 3'-diphosphatase: BJB63x_003660.
* Guanosine 3'-diphosphate 5'-triphosphate <=> Guanosine 3',5'-bis(diphosphate). Guanosine 3'-diphosphate 5'-triphosphate + H2O <=> Guanosine 3',5'-bis(diphosphate) + Orthophosphate (R03409, EC 3.6.1.11, 3.6.1.40). Catalysed by exopolyphosphatase / guanosine-5'-triphosphate,3'-diphosphate pyrophosphatase: BJB63x_005250.
* Guanosine 3',5'-bis(diphosphate) <=> GDP. Guanosine 3',5'-bis(diphosphate) + H2O <=> GDP + Diphosphate (R00336, EC 3.1.7.2). Catalysed by GTP diphosphokinase / guanosine-3',5'-bis(diphosphate) 3'-diphosphatase: BJB63x_003660.
* IDP <=> ITP. ATP + IDP <=> ADP + ITP (R00722, EC 2.7.4.6). Catalysed by nucleoside-diphosphate kinase: BJB63x_004150.
* ITP => IMP. ITP + H2O <=> IMP + Diphosphate (R00720, EC 3.6.1.66). Catalysed by XTP/dITP diphosphohydrolase: BJB63x_012500.
* alpha-D-Ribose 1-phosphate <=> D-Ribose 5-phosphate (R01057, EC 5.4.2.2). Catalysed by phosphoglucomutase: BJB63x_009930.
* XTP => Xanthosine 5'-phosphate. XTP + H2O <=> Xanthosine 5'-phosphate + Diphosphate (R02720, EC 3.6.1.66). Catalysed by XTP/dITP diphosphohydrolase: BJB63x_012500.
* dIDP <=> dITP. ATP + dIDP <=> ADP + dITP (R03530, EC 2.7.4.6). Catalysed by nucleoside-diphosphate kinase: BJB63x_004150.
* dITP => 2'-Deoxyinosine 5'-phosphate. dITP + H2O <=> 2'-Deoxyinosine 5'-phosphate + Diphosphate (R03531, EC 3.6.1.66). Catalysed by XTP/dITP diphosphohydrolase: BJB63x_012500.
* 2',3'-Cyclic AMP => 3'-AMP. 2',3'-Cyclic AMP + H2O <=> 3'-AMP (R03537, EC 3.1.4.16). Catalysed by 2',3'-cyclic-nucleotide 2'-phosphodiesterase: BJB63x_010360.
* 2',3'-Cyclic GMP => Guanosine 3'-phosphate. 2',3'-Cyclic GMP + H2O <=> Guanosine 3'-phosphate (R05135, EC 3.1.4.16). Catalysed by 2',3'-cyclic-nucleotide 2'-phosphodiesterase: BJB63x_010360.

## Modules complete in this genome
* De novo purine biosynthesis, PRPP + glutamine => IMP (M00048)
* Adenine ribonucleotide biosynthesis, IMP => ADP,ATP (M00049)
* Guanine ribonucleotide biosynthesis, IMP => GDP,GTP (M00050)
* Deoxyribonucleotide biosynthesis, ADP/GDP/CDP/UDP => dATP/dGTP/dCTP/dUTP (M00053)
* PRPP biosynthesis, ribose-5P => PRPP (M00005)
